hydrogen to fumarate electron transfer in an organism or community that the file does not name
Subsystem of B_wexlerae (DriesClose/Validation-PaRMMoSaHN), a genome-scale metabolic model of an organism or community that the file does not name. It holds 6 reactions and 3 genes.

reaction | equation | compartment | EC | gene rule | PMID
fumarate reductase | Fumarate + Menaquinol 8 => Succinate + Menaquinone 8 | cytosol | 1.3.5.1 | (KMAKEL_05360 or KMAKEL_16890) and KMAKEL_10790 | -
fumarate reductase complex (i.e. FRD, involved in anaerobic respiration, repressed in aerobic respiration) | Succinate + Ubiquinone-8 => Fumarate + Ubiquinol-8 | cytosol | 1.3.5.1 | KMAKEL_05360 or KMAKEL_16890 | -
fumarate reductase | Fumarate + 2-Demethylmenaquinol 8 => Succinate + 2-Demethylmenaquinone 8 | cytosol | 1.3.5.1 | (KMAKEL_05360 or KMAKEL_16890) and KMAKEL_10790 | -
Succinic dehydrogenase | Succinate + Ubiquinone-6 => Fumarate + Ubiquinol-6 | cytosol | 1.3.5.1 | KMAKEL_05360 or KMAKEL_16890 | -
succinate dehydrogenase (menaquinol 7:0 proton) | Fumarate [cytosol] + mql7 [extracellular space] <=> Succinate [cytosol] + Menaquinone 7 [extracellular space] | several | 1.3.5.1 | (KMAKEL_05360 or KMAKEL_16890) and KMAKEL_10790 | -
succinate dehydrogenase (methylmenaquinol 7: 0proton) | Fumarate [cytosol] + methymenaquinol 7 [extracellular space] => Succinate [cytosol] + methylmenaquinone 7 [extracellular space] | several | 1.3.5.1 | (KMAKEL_05360 or KMAKEL_16890) and KMAKEL_10790 | -